Propanoate metabolism in Pseudoxanthomonas spadix BD-a59
Subsystem of KBase model GCF_000233915.3, a genome-scale metabolic model of Pseudoxanthomonas spadix BD-a59. It holds 10 reactions and 10 genes.
The model file names no subsystems; reactions are grouped by the subsystem or pathway that their identifiers have in BiGG, VMH, KEGG or MetaCyc, so a group may be only a fragment of its pathway.

reaction | equation | compartment | EC | gene rule | PMID
rxn00671_c0: 2-Methyl-3-oxopropanoate:NAD+ oxidoreductase (CoA-propanoylating) | NAD + CoA + 3-Oxo-2-methylpropanoate <-> NADH + CO2 + Propionyl-CoA | cytosol | 1.2.1.27 | DSC_RS03505 | -
rxn00679_c0: propanoyl-CoA:oxaloacetate C-propanoyltransferase (thioester-hydrolysing, 1-carboxyethyl-forming) | H2O + Oxaloacetate + Propionyl-CoA -> CoA + H+ + 2-Methylcitrate | cytosol | 2.3.3.5, 4.1.3.31 | DSC_RS11535 | -
rxn03060_c0: 2-Hydroxybutane-1,2,3-tricarboxylate hydro-lyase | 2-Methylcitrate <-> H2O + cis-2-Methylaconitate | cytosol | 4.2.1.79 | DSC_RS11130 or DSC_RS07680 | -
rxn03061_c0: (2S,3R)-3-Hydroxybutane-1,2,3-tricarboxylate hydro-lyase | Methylisocitrate <-> H2O + cis-2-Methylaconitate | cytosol | 4.2.1.99 | DSC_RS08340 | -
rxn00670_c0: propanoyl-CoA:phosphate propanoyltransferase | Phosphate + Propionyl-CoA <-> CoA + Propionyl phosphate | cytosol | 2.3.1.-, 2.3.1.222, 2.3.1.8 | DSC_RS07240 | -
rxn00985_c0: ATP:propanoate phosphotransferase | ATP + Propionate <-> ADP + Propionyl phosphate | cytosol | 2.7.2.1, 2.7.2.15 | DSC_RS07250 | -
rxn00669_c0: Propanoate:CoA ligase (ADP-forming) | ATP + CoA + Propionate <-> ADP + Phosphate + Propionyl-CoA | cytosol | 6.2.1.13 | DSC_RS11550 and DSC_RS15280 | -
rxn00289_c0: (2S,3R)-3-hydroxybutane-1,2,3-tricarboxylate pyruvate-lyase (succinate-forming) | Methylisocitrate <-> Pyruvate + Succinate | cytosol | 4.1.3.30 | DSC_RS11540 | -
rxn00986_c0: ATP:propanoate adenylyltransferase | PPi + Propionyladenylate -> ATP + Propionate | cytosol | 6.2.1.1, 6.2.1.17 | DSC_RS15280 | -
rxn00675_c0: Propionyladenylate:CoA propionyltransferase | CoA + Propionyladenylate -> AMP + H+ + Propionyl-CoA | cytosol | 6.2.1.1, 6.2.1.17 | DSC_RS15280 | -